One subsystem of BO (cumbof/muODE), a genome-scale metabolic model of an organism or community that the file does not name: 3 reactions and 3 genes.

reaction | equation | compartment | EC | gene rule | PMID
ATP phosphohydrolase (protein-secreting) | H2O + ATP → H+ + ADP + Phosphate | cytosol | 7.1.2.2 | CP012938_1_1291 or CP012938_1_912 or CP012938_1_1283 | -
F(1)-ATPase | ADP [cytosol] + Phosphate [cytosol] + 4 H+ [extracellular space] → 3 H+ [cytosol] + H2O [cytosol] + ATP [cytosol] | several | 7.1.2.2 | CP012938_1_1291 or CP012938_1_912 | -
ATP synthase (three protons for one ATP) | 2 H+ [cytosol] + H2O [cytosol] + ATP [cytosol] → ADP [cytosol] + Phosphate [cytosol] + 3 H+ [extracellular space] | several | 7.1.2.2 | CP012938_1_1291 or CP012938_1_912 | -

Genes: CP012938_1_1291, CP012938_1_912, CP012938_1_1283

Subsystem: ATP biosynthesis